# Sesquiterpenoid and triterpenoid biosynthesis - Bradyrhizobium sp. BF49
KEGG pathway brad00909
Organism: Bradyrhizobium sp. BF49 (Prokaryotes > Bacteria > Alphaproteobacteria > Bradyrhizobium)
The steps and any description are KEGG's general ones. This genome's genes are matched to them by orthology.
Class: Metabolism > Metabolism of terpenoids and polyketides

[Reactions]
* Squalene <=> Diploptene (R07322, EC 5.4.99.17). Catalysed by squalene-hopene/tetraprenyl-beta-curcumene cyclase: BF49_1688.
* Squalene => Diplopterol. Squalene + H2O <=> Diplopterol (R07323, EC 4.2.1.129). Catalysed by squalene-hopene/tetraprenyl-beta-curcumene cyclase: BF49_1688.
